Nucleotide excision repair - Jeongeupia sp. USM3
KEGG pathway jeu03420
Organism: Jeongeupia sp. USM3 (Prokaryotes > Bacteria > Betaproteobacteria > Jeongeupia)
Genes are placed on KEGG's reference pathway by orthology. The organism may not use every step.
Only part of this genome's gene assignments is listed here.
Class: Genetic Information Processing > Replication and repair

Nucleotide excision repair (NER) is a mechanism to recognize and repair bulky DNA damage caused by compounds, environmental carcinogens, and exposure to UV-light. In humans hereditary defects in the NER pathway are linked to at least three diseases: xeroderma pigmentosum (XP), Cockayne syndrome (CS), and trichothiodystrophy (TTD). The repair of damaged DNA involves at least 30 polypeptides within two different sub-pathways of NER known as transcription-coupled repair (TCR-NER) and global genome repair (GGR-NER). TCR refers to the expedited repair of lesions located in the actively transcribed strand of genes by RNA polymerase II (RNAP II). In GGR-NER the first step of damage recognition involves XPC-hHR23B complex together with XPE complex (in prokaryotes, uvrAB complex). The following steps of GGR-NER and TCR-NER are similar.

## Genes
  BJP62_01790: DNA ligase (NAD(+)) LigA [K01972; EC 6.5.1.2]
  BJP62_10640: DNA polymerase I [K02335; EC 2.7.7.7]
  BJP62_08985: DNA helicase II [K03657; EC 5.6.2.4]
  BJP62_07785: excinuclease ABC subunit A [K03701]
  BJP62_15185: excinuclease ABC subunit B [K03702]
  BJP62_01890: excinuclease ABC subunit C [K03703]
  BJP62_02220: transcription-repair coupling factor [K03723; EC 5.6.2.4]
